Path2Models BMID000000140471: Nicotinate and nicotinamide metabolism
Organism: Cyanothece sp. (strain PCC 7822)
20 reactions and 32 genes.
The model assigns no subsystems; reactions are grouped by the KEGG pathway of their KEGG reaction, so a group may be only a fragment of its pathway. Arrows are two-way because the pipeline did not curate directions.

- H(+) + hydrogen peroxide + Iminoaspartate <-> dioxygen + L-aspartate(1-) in the intracellular. L-aspartate:oxygen oxidoreductase (EC 1.4.3.16), encoded by Cyan7822_4403 or MetaCyc_GJAC_4451_MONOMER.
- H(+) + H(+) + Iminoaspartate + NADPH <-> L-aspartate(1-) + NADP(+) in the intracellular. L-aspartate:NADP+ oxidoreductase (deaminating) (EC 1.4.1.21), encoded by Cyan7822_4403.
- H(+) + H(+) + NADH(2-) + Iminoaspartate <-> L-aspartate(1-) + NAD(+) in the intracellular. L-aspartate:NAD+ oxidoreductase (deaminating) (EC 1.4.1.21), encoded by Cyan7822_4403.
- H2O + ATP + deamido-NAD(2-) + L-glutamine zwitterion <-> H(+) + diphosphate(3-) + AMP + NAD(+) + L-glutamate in the intracellular. Deamido-NAD+:L-glutamine amido-ligase (AMP-forming) (EC 6.3.1.5, 6.3.5.1), encoded by Cyan7822_1734 or MetaCyc_GJAC_1760_MONOMER.
- H(+) + ATP + beta-nicotinamide D-ribonucleotide <-> diphosphate(3-) + NAD(+) in the intracellular. ATP:nicotinamide-nucleotide adenylyltransferase (EC 2.7.7.1, 2.7.7.18), encoded by Cyan7822_1736.
- H(+) + NADP(+) + ADP <-> ATP + NAD(+) in the intracellular. ATP:NAD+ 2'-phosphotransferase (EC 2.7.1.23), encoded by Cyan7822_1432 or Cyan7822_3357 or Cyan7822_2061 or Cyan7822_2062 or Cyan7822_2063 or Cyan7822_4627 or Cyan7822_4628 or MetaCyc_GJAC_1452_MONOMER or MetaCyc_GJAC_3395_MONOMER.
- NADPH + NAD(+) <-> NADH(2-) + NADP(+) in the intracellular. NADPH:NAD+ oxidoreductase (EC 1.6.1.1, 1.6.1.2), encoded by Cyan7822_2061 or Cyan7822_2062 or Cyan7822_2063 or Cyan7822_4627 or Cyan7822_4628 or Cyan7822_1432 or Cyan7822_3357 or MetaCyc_GJAC_4677_MONOMER or MetaCyc_GJAC_2088_MONOMER or MetaCyc_GJAC_2090_MONOMER or MetaCyc_GJAC_4676_MONOMER.
- H2O + NADP(+) <-> NAD(+) + phosphate in the intracellular. NADP+ 2'-phosphohydrolase (EC 3.1.3.-), no gene assigned.
- H(+) + diphosphate(3-) + AMP + NAD(+) <-> NH4(+) + ATP + deamido-NAD(2-) in the intracellular. deamido-NAD+:ammonia ligase (AMP-forming) (EC 6.3.1.5, 6.3.5.1), encoded by Cyan7822_1734 or MetaCyc_GJAC_1760_MONOMER.
- H(+) + nicotinate beta-D-ribonucleotide + ATP <-> diphosphate(3-) + deamido-NAD(2-) in the intracellular. ATP:nicotinamide-nucleotide adenylyltransferase (EC 2.7.7.1, 2.7.7.18), encoded by Cyan7822_1736 or MetaCyc_GJAC_1762_MONOMER.
- 2 H(+) + 5-phosphoribosyl diphosphate + quinolinate(2-) <-> diphosphate(3-) + CO(2) + nicotinate beta-D-ribonucleotide in the intracellular. Nicotinate-nucleotide:pyrophosphate phosphoribosyltransferase (carboxylating) (EC 2.4.2.19), encoded by Cyan7822_4212 or MetaCyc_GJAC_4011_MONOMER or MetaCyc_GJAC_4256_MONOMER.
- nicotinate beta-D-ribonucleotide + H2O <-> beta-D-ribosylnicotinate + phosphate in the intracellular. Nicotinate D-ribonucleotide phosphohydrolase (EC 3.1.3.5), encoded by Cyan7822_1958 or Cyan7822_3744.
- H(+) + nicotinate + 5-phosphoribosyl diphosphate <-> diphosphate(3-) + nicotinate beta-D-ribonucleotide in the intracellular. Nicotinate D-ribonucleotide:diphosphate phosphoribosyltransferase (EC 2.4.2.11), encoded by Cyan7822_1737 or MetaCyc_GJAC_1763_MONOMER.
- H2O + beta-nicotinamide D-ribonucleotide <-> NH4(+) + nicotinate beta-D-ribonucleotide in the intracellular. Nicotinamide-D-ribonucleotide amidohydrolase (EC 3.5.1.42), encoded by MetaCyc_GJAC_1484_MONOMER.
- H2O + nicotinamide <-> NH4(+) + nicotinate in the intracellular. Nicotinamide amidohydrolase (EC 3.5.1.19), encoded by MetaCyc_GJAC_4812_MONOMER.
- H2O + NAD(+) <-> 2 H(+) + AMP + beta-nicotinamide D-ribonucleotide in the intracellular. NAD+ phosphohydrolase (EC 3.6.1.22, 3.6.1.9, 6.5.1.2), encoded by MetaCyc_GJAC_2445_MONOMER.
- H2O + beta-nicotinamide D-ribonucleotide <-> beta-nicotinamide D-riboside + phosphate in the intracellular. Nicotinamide ribonucleotide phosphohydrolase (EC 3.1.3.5), encoded by Cyan7822_1958 or Cyan7822_3744 or MetaCyc_GJAC_2211_MONOMER.
- H2O + beta-nicotinamide D-ribonucleotide <-> H(+) + nicotinamide + D-ribose 5-phosphate in the intracellular. Nicotinamide D-ribonucleotide phosphoribohydrolase (EC 3.2.2.14), no gene assigned.
- H2O + NAD(+) <-> H(+) + nicotinamide + ADP-D-ribose in the intracellular. NAD nucleosidase, mitochondrial (EC 3.2.2.5, 3.2.2.6, 3.5.1.-), no gene assigned.
- Iminoaspartate + glycerone phosphate <-> 2 H2O + quinolinate(2-) + phosphate in the intracellular. glycerone phosphate:iminosuccinate alkyltransferase (cyclizing) (EC 2.5.1.72), encoded by Cyan7822_1398 or MetaCyc_GJAC_1418_MONOMER.

Genes: Cyan7822_4403, MetaCyc_GJAC_4451_MONOMER, Cyan7822_1398, MetaCyc_GJAC_1418_MONOMER, Cyan7822_4212, MetaCyc_GJAC_4011_MONOMER, MetaCyc_GJAC_4256_MONOMER, Cyan7822_1958, Cyan7822_3744, Cyan7822_1736, MetaCyc_GJAC_1762_MONOMER, Cyan7822_1734, MetaCyc_GJAC_1760_MONOMER, Cyan7822_1737, MetaCyc_GJAC_1763_MONOMER, MetaCyc_GJAC_2211_MONOMER, Cyan7822_1432, Cyan7822_3357, Cyan7822_2061, Cyan7822_2062, Cyan7822_2063, Cyan7822_4627, Cyan7822_4628, MetaCyc_GJAC_1452_MONOMER, MetaCyc_GJAC_3395_MONOMER, MetaCyc_GJAC_4677_MONOMER, MetaCyc_GJAC_2088_MONOMER, MetaCyc_GJAC_2090_MONOMER, MetaCyc_GJAC_4676_MONOMER, MetaCyc_GJAC_2445_MONOMER, MetaCyc_GJAC_1484_MONOMER, MetaCyc_GJAC_4812_MONOMER